Cardiolipin Biosynthesis CL(15:0/19:0/i-22:0/23:0) (SMP0662639)

Organism: Rattus norvegicus
Category: Metabolite Pathway / Metabolic
Propagated by homology from SMP0222124

Description
Cardiolipin (CL) is an important component of the inner mitochondrial membrane where it constitutes about 20% of the total lipid composition. It is essential for the optimal function of numerous enzymes that are involved in mitochondrial energy metabolism (Wikipedia). Cardiolipin biosynthesis occurs mainly in the mitochondria, but there also exists an alternative synthesis route for CDP-diacylglycerol that takes place in the endoplasmic reticulum. This second route may supplement this pathway. All membrane-localized enzymes are coloured dark green in the image. First, dihydroxyacetone phosphate (or glycerone phosphate) from glycolysis is used by the cytosolic enzyme glycerol-3-phosphate dehydrogenase [NAD(+)] to synthesize sn-glycerol 3-phosphate. Second, the mitochondrial outer membrane enzyme glycerol-3-phosphate acyltransferase esterifies an acyl-group to the sn-1 position of sn-glycerol 3-phosphate to form 1-acyl-sn-glycerol 3-phosphate (lysophosphatidic acid or LPA). Third, the enzyme 1-acyl-sn-glycerol-3-phosphate acyltransferase converts LPA into phosphatidic acid (PA or 1,2-diacyl-sn-glycerol 3-phosphate) by esterifying an acyl-group to the sn-2 position of the glycerol backbone. PA is then transferred to the inner mitochondrial membrane to continue cardiolipin synthesis. Fourth, magnesium-dependent phosphatidate cytidylyltransferase catalyzes the conversion of PA into CDP-diacylglycerol. Fifth, CDP-diacylglycerol--glycerol-3-phosphate 3-phosphatidyltransferase synthesizes phosphatidylglycerophosphate (PGP). Sixth, phosphatidylglycerophosphatase and protein-tyrosine phosphatase dephosphorylates PGP to form phosphatidylglycerol (PG). Last, cardiolipin synthase catalyzes the synthesis of cardiolipin by transferring a phosphatidyl group from a second CDP-diacylglycerol to PG. It requires a divalent metal cation cofactor.

References
PMID 15057822, PMID 22673903, PMID 15489334, PMID 15632090